One subsystem of Stanieria-Cyanosphaera (paromita98/RECONSTRUCTION-OF-GENOME-SCALE-METABOLIC-MODEL), a genome-scale metabolic model of Stanieria cyanosphaera: 5 reactions and 1 gene.

1. carotenoid beta-end group lyase (decyclizing), EC 5.5.1.19
   Lycopene -> gamma-Carotene  (cytosol)
   Genes: NC_019748_1_4429279_4427285

2. carotenoid beta-end group lyase (decyclizing), EC 5.5.1.19
   gamma-Carotene -> beta-Carotene  (cytosol)
   Genes: NC_019748_1_4429279_4427285

3. carotenoid beta-end group lyase (decyclizing), EC 5.5.1.19
   delta-Carotene -> alpha-Carotene  (cytosol)
   Genes: NC_019748_1_4429279_4427285

4. carotenoid beta-end group lyase (decyclizing), EC 5.5.1.19
   Neurosporene -> beta-Zeacarotene  (cytosol)
   Genes: NC_019748_1_4429279_4427285

5. carotenoid beta-end group lyase (decyclizing), EC 5.5.1.19
   beta-Zeacarotene -> 7,8-Dihydro-beta-carotene  (cytosol)
   Genes: NC_019748_1_4429279_4427285

Subsystem: delta-carotene biosynthesis